AGORA2 Pseudomonas stutzeri SDM LAC: Glycerophospholipid metabolism (part 2 of 2)
Organism: Pseudomonas stutzeri SDM LAC
169 reactions and 22 genes.
Reactions are grouped by the subsystem they have in other AGORA2 strains.

88. anteisoheptadecanoyl-1-acylglycerol-3-phosphate O-acyltransferase (ACOAAGPATAI17), EC 2.3.1.51
   1-anteisoheptadecanoyl-sn-glycerol 3-phosphate (14-methyl-hexadecanoyl, anteiso-C17) + fa12coa,Anteiso-C17:0 CoA Anteisoheptadecanoyl-CoA → CoA + 1,2-dianteisoheptadecanoyl-sn-glycerol 3-phosphate (14-methyl-hexadecanoyl, anteiso-C17)  (cytoplasm)
   Genes: PSTU_RS0113175

89. anteisoheptadecanoyl-phosphatidate cytidylyltransferase (DASYNAI17), EC 2.7.7.41
   CTP + H+ + 1,2-dianteisoheptadecanoyl-sn-glycerol 3-phosphate (14-methyl-hexadecanoyl, anteiso-C17) → CDP-1,2-dianteisoheptadecanoylglycerol (14-methyl-hexadecanoyl, anteiso-C17) + Diphosphate  (cytoplasm)
   Genes: PSTU_RS0117865

90. anteisoheptadecanoyl-CDPdiacylglycerolsn-glycerol-3-phosphate 3-phosphatidyltransferase (PGSAAI17), EC 2.7.8.5
   CDP-1,2-dianteisoheptadecanoylglycerol (14-methyl-hexadecanoyl, anteiso-C17) + Glycerol 3-phosphate → CMP + H+ + Phosphatidylglycerophosphate (14-methyl-hexadecanoyl, anteiso-C17)  (cytoplasm)
   Genes: PSTU_RS0100385

91. anteisoheptadecanoyl-Phosphatidylglycerophosphate phosphohydrolase (PGPPAI17), EC 3.1.3.27
   H2O + Phosphatidylglycerophosphate (14-methyl-hexadecanoyl, anteiso-C17) → Phosphatidylglycerol (14-methyl-hexadecanoyl, anteiso-C17) + phosphate  (cytoplasm)
   Genes: PSTU_RS0105655

92. anteisoheptadecanoyl-CDPdiacylglycerol-serine O-phosphatidyltransferase (PSSAAI17), EC 2.7.8.8
   CDP-1,2-dianteisoheptadecanoylglycerol (14-methyl-hexadecanoyl, anteiso-C17) + L-serine → CMP + H+ + Phosphatidylserine (14-methyl-hexadecanoyl, anteiso-C17)  (cytoplasm)
   Genes: PSTU_RS0119495

93. anteisoheptadecanoyl-phosphatidylserine decarboxylase (PSDAI17), EC 4.1.1.65
   H+ + Phosphatidylserine (14-methyl-hexadecanoyl, anteiso-C17) → CO2 + Phosphatidylethanolamine (14-methyl-hexadecanoyl, anteiso-C17)  (cytoplasm)
   Genes: PSTU_RS0105365

94. isotetradecanoyl-glycerol-3-phosphate O-acyltransferase (G3PATI14), EC 2.3.1.15
   Glycerol 3-phosphate + H+ + fa1coa,Iso-C14:0 CoA Isotetradecanoyl-CoA → 1-isotetradecanoyl-sn-glycerol 3-phosphate (12-methyl-tridecanoyl, iso-C14) + CoA  (cytoplasm)
   Genes: PSTU_RS20545 or (PSTU_RS0115775 and PSTU_RS0118355)

95. isotetradecanoyl-1-acylglycerol-3-phosphate O-acyltransferase (ACOAAGPATI14), EC 2.3.1.51
   1-isotetradecanoyl-sn-glycerol 3-phosphate (12-methyl-tridecanoyl, iso-C14) + fa1coa,Iso-C14:0 CoA Isotetradecanoyl-CoA → CoA + H+ + 1,2-diisotetradecanoyl-sn-glycerol 3-phosphate (12-methyl-tridecanoyl, iso-C14)  (cytoplasm)
   Genes: PSTU_RS0113175

96. isotetradecanoyl-phosphatidate cytidylyltransferase (DASYNI14), EC 2.7.7.41
   CTP + H+ + 1,2-diisotetradecanoyl-sn-glycerol 3-phosphate (12-methyl-tridecanoyl, iso-C14) → CDP-1,2-diisotetradecanoylglycerol (12-methyl-tridecanoyl, iso-C14) + Diphosphate  (cytoplasm)
   Genes: PSTU_RS0117865

97. isotetradecanoyl-CDPdiacylglycerolsn-glycerol-3-phosphate 3-phosphatidyltransferase (PGSAI14), EC 2.7.8.5
   CDP-1,2-diisotetradecanoylglycerol (12-methyl-tridecanoyl, iso-C14) + Glycerol 3-phosphate → CMP + H+ + Phosphatidylglycerophosphate (12-methyltridecanoyl, iso-C14)  (cytoplasm)
   Genes: PSTU_RS0100385

98. isotetradecanoyl-Phosphatidylglycerophosphate phosphohydrolase (PGPPI14), EC 3.1.3.27
   H2O + Phosphatidylglycerophosphate (12-methyltridecanoyl, iso-C14) → Phosphatidylglycerol (12-methyltridecanoyl, iso-C14) + phosphate  (cytoplasm)
   Genes: PSTU_RS0105655

99. isotetradecanoyl-CDPdiacylglycerol-serine O-phosphatidyltransferase (PSSAI14), EC 2.7.8.8
   CDP-1,2-diisotetradecanoylglycerol (12-methyl-tridecanoyl, iso-C14) + L-serine → CMP + H+ + Phosphatidylserine (12-methyl-tridecanoyl, iso-C14)  (cytoplasm)
   Genes: PSTU_RS0119495

100. isotetradecanoyl-phosphatidylserine decarboxylase (PSDI14), EC 4.1.1.65
   H+ + Phosphatidylserine (12-methyl-tridecanoyl, iso-C14) → CO2 + Phosphatidylethanolamine (12-methyl-tridecanoyl, iso-C14)  (cytoplasm)
   Genes: PSTU_RS0105365

101. isopentadecanoyl-glycerol-3-phosphate O-acyltransferase (G3PATI15), EC 2.3.1.15
   Glycerol 3-phosphate + H+ + fa3coa,Iso-C15:0 CoA Isopentadecanoyl-CoA → 1-isopentadecanoyl-sn-glycerol 3-phosphate (13-methyl-tetradecanoyl, iso-C15) + CoA  (cytoplasm)
   Genes: PSTU_RS20545 or (PSTU_RS0118355 and PSTU_RS0115775)

102. isopentadecanoyl-1-acylglycerol-3-phosphate O-acyltransferase (ACOAAGPATI15), EC 2.3.1.51
   1-isopentadecanoyl-sn-glycerol 3-phosphate (13-methyl-tetradecanoyl, iso-C15) + fa3coa,Iso-C15:0 CoA Isopentadecanoyl-CoA → CoA + H+ + 1,2-diisopentadecanoyl-sn-glycerol 3-phosphate (13-methyl-tetradecanoyl, iso-C15)  (cytoplasm)
   Genes: PSTU_RS0113175

103. isopentadecanoyl-phosphatidate cytidylyltransferase (DASYNI15), EC 2.7.7.41
   CTP + H+ + 1,2-diisopentadecanoyl-sn-glycerol 3-phosphate (13-methyl-tetradecanoyl, iso-C15) → CDP-1,2-diisopentadecanoylglycerol (13-methyl-tetradecanoyl, iso-C15) + Diphosphate  (cytoplasm)
   Genes: PSTU_RS0117865

104. isopentadecanoyl-CDPdiacylglycerolsn-glycerol-3-phosphate 3-phosphatidyltransferase (PGSAI15), EC 2.7.8.5
   CDP-1,2-diisopentadecanoylglycerol (13-methyl-tetradecanoyl, iso-C15) + Glycerol 3-phosphate → CMP + H+ + Phosphatidylglycerophosphate (13-methyltetradecanoyl, iso-C15)  (cytoplasm)
   Genes: PSTU_RS0100385

105. isopentadecanoyl-Phosphatidylglycerophosphate phosphohydrolase (PGPPI15), EC 3.1.3.27
   H2O + Phosphatidylglycerophosphate (13-methyltetradecanoyl, iso-C15) → Phosphatidylglycerol (13-methyltetradecanoyl, iso-C15) + phosphate  (cytoplasm)
   Genes: PSTU_RS0105655

106. isopentadecanoyl-CDPdiacylglycerol-serine O-phosphatidyltransferase (PSSAI15), EC 2.7.8.8
   CDP-1,2-diisopentadecanoylglycerol (13-methyl-tetradecanoyl, iso-C15) + L-serine → CMP + H+ + Phosphatidylserine (13-methyl-tetradecanoyl, iso-C15)  (cytoplasm)
   Genes: PSTU_RS0119495

107. isopentadecanoyl-phosphatidylserine decarboxylase (PSDI15), EC 4.1.1.65
   H+ + Phosphatidylserine (13-methyl-tetradecanoyl, iso-C15) → CO2 + Phosphatidylethanolamine (13-methyl-tetradecanoyl, iso-C15)  (cytoplasm)
   Genes: PSTU_RS0105365

108. isohexadecanoyl-glycerol-3-phosphate O-acyltransferase (G3PATI16), EC 2.3.1.15
   Glycerol 3-phosphate + H+ + fa6coa,Iso-C16:0 CoA Isohexadecanoyl-CoA → 1-isohexadecanoyl-sn-glycerol 3-phosphate (14-methyl-pentadecanoyl, iso-C16) + CoA  (cytoplasm)
   Genes: PSTU_RS20545 or (PSTU_RS0118355 and PSTU_RS0115775)

109. isohexadecanoyl-1-acylglycerol-3-phosphate O-acyltransferase (ACOAAGPATI16), EC 2.3.1.51
   1-isohexadecanoyl-sn-glycerol 3-phosphate (14-methyl-pentadecanoyl, iso-C16) + fa6coa,Iso-C16:0 CoA Isohexadecanoyl-CoA → CoA + H+ + 1,2-diisohexadecanoyl-sn-glycerol 3-phosphate (14-methyl-pentadecanoyl, iso-C16)  (cytoplasm)
   Genes: PSTU_RS0113175

110. isohexadecanoyl-phosphatidate cytidylyltransferase (DASYNI16), EC 2.7.7.41
   CTP + H+ + 1,2-diisohexadecanoyl-sn-glycerol 3-phosphate (14-methyl-pentadecanoyl, iso-C16) → CDP-1,2-diisohexadecanoylglycerol (14-methyl-pentadecanoyl, iso-C16) + Diphosphate  (cytoplasm)
   Genes: PSTU_RS0117865

111. isohexadecanoyl-CDPdiacylglycerolsn-glycerol-3-phosphate 3-phosphatidyltransferase (PGSAI16), EC 2.7.8.5
   CDP-1,2-diisohexadecanoylglycerol (14-methyl-pentadecanoyl, iso-C16) + Glycerol 3-phosphate → CMP + H+ + Phosphatidylglycerophosphate (14-methylpentadecanoyl, iso-C16)  (cytoplasm)
   Genes: PSTU_RS0100385

112. isohexadecanoyl-Phosphatidylglycerophosphate phosphohydrolase (PGPPI16), EC 3.1.3.27
   H2O + Phosphatidylglycerophosphate (14-methylpentadecanoyl, iso-C16) → Phosphatidylglycerol (14-methylpentadecanoyl, iso-C16) + phosphate  (cytoplasm)
   Genes: PSTU_RS0105655

113. isohexadecanoyl-CDPdiacylglycerol-serine O-phosphatidyltransferase (PSSAI16), EC 2.7.8.8
   CDP-1,2-diisohexadecanoylglycerol (14-methyl-pentadecanoyl, iso-C16) + L-serine → CMP + H+ + Phosphatidylserine (14-methyl-pentadecanoyl, iso-C16)  (cytoplasm)
   Genes: PSTU_RS0119495

114. isohexadecanoyl-phosphatidylserine decarboxylase (PSDI16), EC 4.1.1.65
   H+ + Phosphatidylserine (14-methyl-pentadecanoyl, iso-C16) → CO2 + Phosphatidylethanolamine (14-methyl-pentadecanoyl, iso-C16)  (cytoplasm)
   Genes: PSTU_RS0105365

115. isoheptadecanoyl-glycerol-3-phosphate O-acyltransferase (G3PATI17), EC 2.3.1.15
   Glycerol 3-phosphate + fa11coa, Iso-C17:0 CoA Isoheptadecanoyl-CoA → 1-isoheptadecanoyl-sn-glycerol 3-phosphate (15-methyl-hexadecanoyl, iso-C17) + CoA  (cytoplasm)
   Genes: PSTU_RS20545 or (PSTU_RS0115775 and PSTU_RS0118355)

116. isoheptadecanoyl-1-acylglycerol-3-phosphate O-acyltransferase (ACOAAGPATI17), EC 2.3.1.51
   1-isoheptadecanoyl-sn-glycerol 3-phosphate (15-methyl-hexadecanoyl, iso-C17) + fa11coa, Iso-C17:0 CoA Isoheptadecanoyl-CoA → CoA + 1,2-diisoheptadecanoyl-sn-glycerol 3-phosphate (15-methyl-hexadecanoyl, iso-C17)  (cytoplasm)
   Genes: PSTU_RS0113175

117. isoheptadecanoyl-phosphatidate cytidylyltransferase (DASYNI17), EC 2.7.7.41
   CTP + H+ + 1,2-diisoheptadecanoyl-sn-glycerol 3-phosphate (15-methyl-hexadecanoyl, iso-C17) → CDP-1,2-diisoheptadecanoylglycerol (15-methyl-hexadecanoyl, iso-C17) + Diphosphate  (cytoplasm)
   Genes: PSTU_RS0117865

118. isoheptadecanoyl-CDPdiacylglycerolsn-glycerol-3-phosphate 3-phosphatidyltransferase (PGSAI17), EC 2.7.8.5
   CDP-1,2-diisoheptadecanoylglycerol (15-methyl-hexadecanoyl, iso-C17) + Glycerol 3-phosphate → CMP + H+ + Phosphatidylglycerophosphate (15-methyl-hexadecanoyl, iso-C17)  (cytoplasm)
   Genes: PSTU_RS0100385

119. isoheptadecanoyl-Phosphatidylglycerophosphate phosphohydrolase (PGPPI17), EC 3.1.3.27
   H2O + Phosphatidylglycerophosphate (15-methyl-hexadecanoyl, iso-C17) → Phosphatidylglycerol (15-methyl-hexadecanoyl, iso-C17) + phosphate  (cytoplasm)
   Genes: PSTU_RS0105655

120. isoheptadecanoyl-CDPdiacylglycerol-serine O-phosphatidyltransferase (PSSAI17), EC 2.7.8.8
   CDP-1,2-diisoheptadecanoylglycerol (15-methyl-hexadecanoyl, iso-C17) + L-serine → CMP + H+ + Phosphatidylserine (15-methyl-hexadecanoyl, iso-C17)  (cytoplasm)
   Genes: PSTU_RS0119495

121. isoheptadecanoyl-phosphatidylserine decarboxylase (PSDI17), EC 4.1.1.65
   H+ + Phosphatidylserine (15-methyl-hexadecanoyl, iso-C17) → CO2 + Phosphatidylethanolamine (15-methyl-hexadecanoyl, iso-C17)  (cytoplasm)
   Genes: PSTU_RS0105365

122. Glycerol-3-Phosphate Dehydrogenase (NAD) (G3PD1), EC 1.1.1.94
   Glycerol 3-phosphate + NAD+ ⇌ Dihydroxyacetone phosphate + H+ + NADH  (cytoplasm)
   Genes: PSTU_RS0102315

123. Alkaline Phosphatase (ALKP), EC 3.1.3.1
   Dihydroxyacetone phosphate + H2O → glycerone + phosphate  (cytoplasm)
   Genes: PSTU_RS0106225

124. glycerol-3-phosphate dehydrogenase (NADP) (G3PD2), EC 1.1.1.94
   Glycerol 3-phosphate + NADP+ → Dihydroxyacetone phosphate + H+ + NADPH  (cytoplasm)
   Genes: PSTU_RS0102315

125. glycerol-3-phosphate dehydrogenase (ubiquinone-8) (G3PD5), EC 1.1.99.5
   Glycerol 3-phosphate + Ubiquinone-8 → Dihydroxyacetone phosphate + Ubiquinol-8  (cytoplasm)
   Genes: PSTU_RS0110470

126. glycerol-3-phosphate dehydrogenase (menaquinone-8) (G3PD6), EC 1.1.99.5
   Glycerol 3-phosphate + Menaquinone 8 → Dihydroxyacetone phosphate + Menaquinol 8  (cytoplasm)
   Genes: PSTU_RS0110470

127. glycerol-3-phosphate dehydrogenase (demethylmenaquinone-8) (G3PD7), EC 1.1.99.5
   2-Demethylmenaquinone 8 + Glycerol 3-phosphate → 2-Demethylmenaquinol 8 + Dihydroxyacetone phosphate  (cytoplasm)
   Genes: PSTU_RS0110470

128. glycerol 3 phosphate dehydrogenase FAD irreversible (G3PD8i)
   FAD + Glycerol 3-phosphate → Dihydroxyacetone phosphate + FADH2  (cytoplasm)
   Genes: PSTU_RS0110470

129. Phosphatidylserine syntase (n-C14:0) (PSSA140), EC 2.7.8.8
   CDP-1,2-ditetradecanoylglycerol + L-serine → CMP + H+ + phosphatidylserine (ditetradecanoyl, n-C14:0)  (cytoplasm)
   Genes: PSTU_RS0119495

130. Phosphatidylserine decarboxylase (n-C14:0) (PSD140), EC 4.1.1.65
   H+ + phosphatidylserine (ditetradecanoyl, n-C14:0) → CO2 + phosphatidylethanolamine (ditetradecanoyl, n-C14:0)  (cytoplasm)
   Genes: PSTU_RS0105365

131. 6-carboxyhexanoate-CoA ligase (CHCOAL), EC 6.2.1.14
   ATP + CoA + Pimelate → AMP + Pimeloyl-CoA + Diphosphate  (cytoplasm)

132. Glycerophosphodiester Phosphodiesterase (Glycerophosphocholine) (GPDDA1), EC 3.1.4.2, 3.1.4.46
   sn-Glycero-3-phosphocholine + H2O → Choline + Glycerol 3-phosphate + H+  (cytoplasm)
   Genes: PSTU_RS0103020 or PSTU_RS0118245 or PSTU_RS0115145

133. Lysophospholipase L1 (2-acylglycerophosphoethanolamine, n-C12:0) (LPLIPAL1E120), EC 3.1.1.5
   1-Acyl-sn-glycero-3-phosphoethanolamine (n-C12:0) + H2O → laurate + sn-Glycero-3-phosphoethanolamine + H+  (cytoplasm)
   Genes: PSTU_RS0109600

134. Glycerophosphodiester phosphodiesterase (Glycerophosphoethanolamine) (GPDDA2), EC 3.1.4.46
   sn-Glycero-3-phosphoethanolamine + H2O → Ethanolamine + Glycerol 3-phosphate + H+  (cytoplasm)
   Genes: PSTU_RS0118245 or PSTU_RS0115145 or PSTU_RS0103020

135. Lysophospholipase L1 (2-acylglycerophosphoethanolamine, n-C14:0) (LPLIPAL1E140), EC 3.1.1.5
   1-Acyl-sn-glycero-3-phosphoethanolamine (n-C14:0) + H2O → sn-Glycero-3-phosphoethanolamine + H+ + tetradecanoate (n-C14:0)  (cytoplasm)
   Genes: PSTU_RS0109600

136. Lysophospholipase L1 (2-acylglycerophosphoethanolamine, n-C14:1) (LPLIPAL1E141), EC 3.1.1.5
   1-Acyl-sn-glycero-3-phosphoethanolamine (n-C14:1) + H2O → sn-Glycero-3-phosphoethanolamine + H+ + tetradecenoate (n-C14:1)  (cytoplasm)
   Genes: PSTU_RS0109600

137. Lysophospholipase L1 (2-acylglycerophosphoethanolamine, n-C16:0) (LPLIPAL1E160), EC 3.1.1.5
   1-Acyl-sn-glycero-3-phosphoethanolamine (n-C16:0) + H2O → sn-Glycero-3-phosphoethanolamine + H+ + Hexadecanoate (n-C16:0)  (cytoplasm)
   Genes: PSTU_RS0109600

138. Lysophospholipase L1 (2-acylglycerophosphoethanolamine, n-C16:1) (LPLIPAL1E161), EC 3.1.1.5
   1-Acyl-sn-glycero-3-phosphoethanolamine (n-C16:1) + H2O → sn-Glycero-3-phosphoethanolamine + H+ + Hexadecenoate (n-C16:1)  (cytoplasm)
   Genes: PSTU_RS0109600

139. Lysophospholipase L1 (2-acylglycerophosphoethanolamine, n-C18:0) (LPLIPAL1E180), EC 3.1.1.5
   1-Acyl-sn-glycero-3-phosphoethanolamine (n-C18:0) + H2O → sn-Glycero-3-phosphoethanolamine + H+ + octadecanoate (n-C18:0)  (cytoplasm)
   Genes: PSTU_RS0109600

140. Lysophospholipase L1 (2-acylglycerophosphoethanolamine, n-C18:1) (LPLIPAL1E181), EC 3.1.1.5
   1-Acyl-sn-glycero-3-phosphoethanolamine (n-C18:1) + H2O → sn-Glycero-3-phosphoethanolamine + H+ + octadecenoate (n-C18:1)  (cytoplasm)
   Genes: PSTU_RS0109600

141. Lysophospholipase L1 (2-acylglycerophosphoglycerol, n-C12:0) (LPLIPAL1G120), EC 3.1.1.5
   1-Acyl-sn-glycero-3-phosphoglycerol (n-C12:0) + H2O → laurate + Glycerophosphoglycerol + H+  (cytoplasm)
   Genes: PSTU_RS0109600

142. Glycerophosphodiester phosphodiesterase (Glycerophosphoglycerol) (GPDDA4), EC 3.1.4.46
   Glycerophosphoglycerol + H2O → Glycerol 3-phosphate + Glycerol + H+  (cytoplasm)
   Genes: PSTU_RS0103020 or PSTU_RS0118245 or PSTU_RS0115145

143. Lysophospholipase L1 (2-acylglycerophosphoglycerol, n-C14:0) (LPLIPAL1G140), EC 3.1.1.5
   1-Acyl-sn-glycero-3-phosphoglycerol (n-C14:0) + H2O → Glycerophosphoglycerol + H+ + tetradecanoate (n-C14:0)  (cytoplasm)
   Genes: PSTU_RS0109600

144. Lysophospholipase L1 (2-acylglycerophosphoglycerol, n-C14:1) (LPLIPAL1G141), EC 3.1.1.5
   1-Acyl-sn-glycero-3-phosphoglycerol (n-C14:1) + H2O → Glycerophosphoglycerol + H+ + tetradecenoate (n-C14:1)  (cytoplasm)
   Genes: PSTU_RS0109600

145. Lysophospholipase L1 (2-acylglycerophosphoglycerol, n-C16:0) (LPLIPAL1G160), EC 3.1.1.5
   1-Acyl-sn-glycero-3-phosphoglycerol (n-C16:0) + H2O → Glycerophosphoglycerol + H+ + Hexadecanoate (n-C16:0)  (cytoplasm)
   Genes: PSTU_RS0109600

146. Lysophospholipase L1 (2-acylglycerophosphoglycerol, n-C16:1) (LPLIPAL1G161), EC 3.1.1.5
   1-Acyl-sn-glycero-3-phosphoglycerol (n-C16:1) + H2O → Glycerophosphoglycerol + H+ + Hexadecenoate (n-C16:1)  (cytoplasm)
   Genes: PSTU_RS0109600

147. Lysophospholipase L1 (2-acylglycerophosphoglycerol, n-C18:0) (LPLIPAL1G180), EC 3.1.1.5
   1-Acyl-sn-glycero-3-phosphoglycerol (n-C18:0) + H2O → Glycerophosphoglycerol + H+ + octadecanoate (n-C18:0)  (cytoplasm)
   Genes: PSTU_RS0109600

148. Lysophospholipase L1 (2-acylglycerophosphoglycerol, n-C18:1) (LPLIPAL1G181), EC 3.1.1.5
   1-Acyl-sn-glycero-3-phosphoglycerol (n-C18:1) + H2O → Glycerophosphoglycerol + H+ + octadecenoate (n-C18:1)  (cytoplasm)
   Genes: PSTU_RS0109600

149. Lysophospholipase L2 (2-acylglycerophosphotidate, n-C12:0) (LPLIPAL2A120), EC 3.1.1.5
   2-dodecanoyl-sn-glycerol 3-phosphate + H2O → laurate + Glycerol 3-phosphate + 2 H+  (cytoplasm)
   Genes: PSTU_RS0109600

150. Lysophospholipase L2 (2-acylglycerophosphotidate, n-C14:0) (LPLIPAL2A140), EC 3.1.1.5
   2-tetradecanoyl-sn-glycerol 3-phosphate + H2O → Glycerol 3-phosphate + 2 H+ + tetradecanoate (n-C14:0)  (cytoplasm)
   Genes: PSTU_RS0109600

151. Lysophospholipase L2 (2-acylglycerophosphotidate, n-C14:1) (LPLIPAL2A141), EC 3.1.1.5
   2-tetradec-7-enoyl-sn-glycerol 3-phosphate + H2O → Glycerol 3-phosphate + 2 H+ + tetradecenoate (n-C14:1)  (cytoplasm)
   Genes: PSTU_RS0109600

152. Lysophospholipase L2 (2-acylglycerophosphotidate, n-C16:0) (LPLIPAL2A160), EC 3.1.1.5
   2-hexadecanoyl-sn-glycerol 3-phosphate + H2O → Glycerol 3-phosphate + 2 H+ + Hexadecanoate (n-C16:0)  (cytoplasm)
   Genes: PSTU_RS0109600

153. Lysophospholipase L2 (2-acylglycerophosphotidate, n-C16:1) (LPLIPAL2A161), EC 3.1.1.5
   2-hexadec-9-enoyl-sn-glycerol 3-phosphate + H2O → Glycerol 3-phosphate + 2 H+ + Hexadecenoate (n-C16:1)  (cytoplasm)
   Genes: PSTU_RS0109600

154. Lysophospholipase L2 (2-acylglycerophosphotidate, n-C18:0) (LPLIPAL2A180), EC 3.1.1.5
   2-octadecanoyl-sn-glycerol 3-phosphate + H2O → Glycerol 3-phosphate + 2 H+ + octadecanoate (n-C18:0)  (cytoplasm)
   Genes: PSTU_RS0109600

155. Lysophospholipase L2 (2-acylglycerophosphotidate, n-C18:1) (LPLIPAL2A181), EC 3.1.1.5
   2-octadec-11-enoyl-sn-glycerol 3-phosphate + H2O → Glycerol 3-phosphate + 2 H+ + octadecenoate (n-C18:1)  (cytoplasm)
   Genes: PSTU_RS0109600

156. Lysophospholipase L2 (2-acylglycerophosphoethanolamine, n-C12:0) (LPLIPAL2E120), EC 3.1.1.5
   2-Acyl-sn-glycero-3-phosphoethanolamine (n-C12:0) + H2O → laurate + sn-Glycero-3-phosphoethanolamine + H+  (cytoplasm)
   Genes: PSTU_RS0109600

157. Lysophospholipase L2 (2-acylglycerophosphoethanolamine, n-C14:0) (LPLIPAL2E140), EC 3.1.1.5
   2-Acyl-sn-glycero-3-phosphoethanolamine (n-C14:0) + H2O → sn-Glycero-3-phosphoethanolamine + H+ + tetradecanoate (n-C14:0)  (cytoplasm)
   Genes: PSTU_RS0109600

158. Lysophospholipase L2 (2-acylglycerophosphoethanolamine, n-C14:1) (LPLIPAL2E141), EC 3.1.1.5
   2-Acyl-sn-glycero-3-phosphoethanolamine (n-C14:1) + H2O → sn-Glycero-3-phosphoethanolamine + H+ + tetradecenoate (n-C14:1)  (cytoplasm)
   Genes: PSTU_RS0109600

159. Lysophospholipase L2 (2-acylglycerophosphoethanolamine, n-C16:0) (LPLIPAL2E160), EC 3.1.1.5
   2-Acyl-sn-glycero-3-phosphoethanolamine (n-C16:0) + H2O → sn-Glycero-3-phosphoethanolamine + H+ + Hexadecanoate (n-C16:0)  (cytoplasm)
   Genes: PSTU_RS0109600

160. Lysophospholipase L2 (2-acylglycerophosphoethanolamine, n-C16:1) (LPLIPAL2E161), EC 3.1.1.5
   2-Acyl-sn-glycero-3-phosphoethanolamine (n-C16:1) + H2O → sn-Glycero-3-phosphoethanolamine + H+ + Hexadecenoate (n-C16:1)  (cytoplasm)
   Genes: PSTU_RS0109600

161. Lysophospholipase L2 (2-acylglycerophosphoethanolamine, n-C18:0) (LPLIPAL2E180), EC 3.1.1.5
   2-Acyl-sn-glycero-3-phosphoethanolamine (n-C18:0) + H2O → sn-Glycero-3-phosphoethanolamine + H+ + octadecanoate (n-C18:0)  (cytoplasm)
   Genes: PSTU_RS0109600

162. Lysophospholipase L2 (2-acylglycerophosphoethanolamine, n-C18:1) (LPLIPAL2E181), EC 3.1.1.5
   2-Acyl-sn-glycero-3-phosphoethanolamine (n-C18:1) + H2O → sn-Glycero-3-phosphoethanolamine + H+ + octadecenoate (n-C18:1)  (cytoplasm)
   Genes: PSTU_RS0109600

163. Lysophospholipase L2 (2-acylglycerophosphoglycerol, n-C12:0) (LPLIPAL2G120), EC 3.1.1.5
   2-Acyl-sn-glycero-3-phosphoglycerol (n-C12:0) + H2O → laurate + Glycerophosphoglycerol + H+  (cytoplasm)
   Genes: PSTU_RS0109600

164. Lysophospholipase L2 (2-acylglycerophosphoglycerol, n-C14:0) (LPLIPAL2G140), EC 3.1.1.5
   2-Acyl-sn-glycero-3-phosphoglycerol (n-C14:0) + H2O → Glycerophosphoglycerol + H+ + tetradecanoate (n-C14:0)  (cytoplasm)
   Genes: PSTU_RS0109600

165. Lysophospholipase L2 (2-acylglycerophosphoglycerol, n-C14:1) (LPLIPAL2G141), EC 3.1.1.5
   2-Acyl-sn-glycero-3-phosphoglycerol (n-C14:1) + H2O → Glycerophosphoglycerol + H+ + tetradecenoate (n-C14:1)  (cytoplasm)
   Genes: PSTU_RS0109600

166. Lysophospholipase L2 (2-acylglycerophosphoglycerol, n-C16:0) (LPLIPAL2G160), EC 3.1.1.5
   2-Acyl-sn-glycero-3-phosphoglycerol (n-C16:0) + H2O → Glycerophosphoglycerol + H+ + Hexadecanoate (n-C16:0)  (cytoplasm)
   Genes: PSTU_RS0109600

167. Lysophospholipase L2 (2-acylglycerophosphoglycerol, n-C16:1) (LPLIPAL2G161), EC 3.1.1.5
   2-Acyl-sn-glycero-3-phosphoglycerol (n-C16:1) + H2O → Glycerophosphoglycerol + H+ + Hexadecenoate (n-C16:1)  (cytoplasm)
   Genes: PSTU_RS0109600

168. Lysophospholipase L2 (2-acylglycerophosphoglycerol, n-C18:0) (LPLIPAL2G180), EC 3.1.1.5
   2-Acyl-sn-glycero-3-phosphoglycerol (n-C18:0) + H2O → Glycerophosphoglycerol + H+ + octadecanoate (n-C18:0)  (cytoplasm)
   Genes: PSTU_RS0109600

169. Lysophospholipase L2 (2-acylglycerophosphoglycerol, n-C18:1) (LPLIPAL2G181), EC 3.1.1.5
   2-Acyl-sn-glycero-3-phosphoglycerol (n-C18:1) + H2O → Glycerophosphoglycerol + H+ + octadecenoate (n-C18:1)  (cytoplasm)
   Genes: PSTU_RS0109600